Cardiolipin Biosynthesis CL(a-13:0/i-17:0/i-16:0/i-19:0) (SMP0047061, PW047967)

Organism: Homo sapiens
Category: Disease

Description:
Cardiolipin (CL) is an important component of the inner mitochondrial membrane where it constitutes about 20% of the total lipid composition. It is essential for the optimal function of numerous enzymes that are involved in mitochondrial energy metabolism. (Wikipedia) Cardiolipin biosynthesis occurs mainly in the mitochondria, but there also exists an alternative synthesis route for CDP-diacylglycerol that takes place in the endoplasmic reticulum. This second route may supplement this pathway. All membrane-localized enzymes are coloured dark green in the image. First, dihydroxyacetone phosphate (or glycerone phosphate) from glycolysis is used by the cytosolic enzyme glycerol-3-phosphate dehydrogenase [NAD(+)] to synthesize sn-glycerol 3-phosphate. Second, the mitochondrial outer membrane enzyme glycerol-3-phosphate acyltransferase esterifies an acyl-group to the sn-1 position of sn-glycerol 3-phosphate to form 1-acyl-sn-glycerol 3-phosphate (lysophosphatidic acid or LPA). Third, the enzyme 1-acyl-sn-glycerol-3-phosphate acyltransferase converts LPA into phosphatidic acid (PA or 1,2-diacyl-sn-glycerol 3-phosphate) by esterifying an acyl-group to the sn-2 position of the glycerol backbone. PA is then transferred to the inner mitochondrial membrane to continue cardiolipin synthesis. Fourth, magnesium-dependent phosphatidate cytidylyltransferase catalyzes the conversion of PA into CDP-diacylglycerol. Fifth, CDP-diacylglycerol--glycerol-3-phosphate 3-phosphatidyltransferase synthesizes phosphatidylglycerophosphate (PGP). Sixth, phosphatidylglycerophosphatase and protein-tyrosine phosphatase dephosphorylates PGP to form phosphatidylglycerol (PG). Last, cardiolipin synthase catalyzes the synthesis of cardiolipin by transferring a phosphatidyl group from a second CDP-diacylglycerol to PG. It requires a divalent metal cation cofactor. Newly synthesized cardiolipins undergo remodeling, a process carried out by the enzyme tafazzin. A mutated tafazzin gene disrupts this post-synthetic remodeling and causes Barth syndrome (BTHS), an X-linked human disease (PMID: 16973164). BTHS patients seem to lack acyl specificity and consequently, many potential cardiolipin species can exist (PMID: 16226238).

Proteins:
Phosphatidate cytidylyltransferase 2 (CDS2, O95674); Cardiolipin synthase (CRLS1, Q9UJA2); CDP-diacylglycerol--glycerol-3-phosphate 3-phosphatidyltransferase, mitochondrial (PGS1, Q32NB8); Glycerol-3-phosphate acyltransferase 1, mitochondrial (GPAM, Q9HCL2); Glycerol-3-phosphate dehydrogenase [NAD(+)], cytoplasmic (GPD1, P21695); Phosphatidylglycerophosphatase and protein-tyrosine phosphatase 1 (PTPMT1, Q8WUK0); 1-acyl-sn-glycerol-3-phosphate acyltransferase epsilon (AGPAT5, Q9NUQ2)

Metabolites:
Anteisotridecanoyl-CoA; CDP-DG(a-13:0/i-17:0); CDP-DG(i-16:0/i-19:0); CL(a-13:0/i-17:0/i-16:0/i-19:0); Coenzyme A; Cytidine monophosphate; Cytidine triphosphate; Dihydroxyacetone phosphate; Glycerol 3-phosphate; Hydrogen Ion; Isoheptadecanoyl-CoA; LPA(a-13:0/0:0); NAD; NADH; PA(a-13:0/i-17:0); PG(a-13:0/i-17:0); PGP(a-13:0/i-17:0); Phosphate; Pyrophosphate; Water

Steps:
1. NADH + Dihydroxyacetone phosphate + Hydrogen Ion => NAD + Glycerol 3-phosphate; catalysed by Glycerol-3-phosphate dehydrogenase [NAD(+)], cytoplasmic (GPD1)
2. Anteisotridecanoyl-CoA + Glycerol 3-phosphate => Coenzyme A + LPA(a-13:0/0:0); catalysed by Glycerol-3-phosphate acyltransferase 1, mitochondrial (GPAM)
3. Isoheptadecanoyl-CoA + LPA(a-13:0/0:0) => Coenzyme A + PA(a-13:0/i-17:0); catalysed by 1-acyl-sn-glycerol-3-phosphate acyltransferase epsilon (AGPAT5)
4. Cytidine triphosphate + PA(a-13:0/i-17:0) => CDP-DG(a-13:0/i-17:0) + Pyrophosphate; catalysed by Phosphatidate cytidylyltransferase 2 (CDS2); EC 2.7.7.41
5. CDP-DG(a-13:0/i-17:0) + Glycerol 3-phosphate => Cytidine monophosphate + PGP(a-13:0/i-17:0); catalysed by CDP-diacylglycerol--glycerol-3-phosphate 3-phosphatidyltransferase, mitochondrial (PGS1); EC 2.7.8.5
6. Water + PGP(a-13:0/i-17:0) => Phosphate + PG(a-13:0/i-17:0); catalysed by Phosphatidylglycerophosphatase and protein-tyrosine phosphatase 1 (PTPMT1)
7. PG(a-13:0/i-17:0) + CDP-DG(i-16:0/i-19:0) => Cytidine monophosphate + CL(a-13:0/i-17:0/i-16:0/i-19:0); catalysed by Cardiolipin synthase (CRLS1)

Linked pathways:
Glycolysis via Dihydroxyacetone phosphate

References:
PMID 16678169, PMID 21173190, PMID 22409430, PMID 18238778, PMID 16460752, PMID 24549054, PMID 7772607, PMID 14702039, PMID 17974005